One subsystem of AGORA2 Mycobacterium avium subsp paratuberculosis MAP4, a genome-scale metabolic model of Mycobacterium avium subsp paratuberculosis MAP4, version 2.01: 11 reactions and 22 genes.
Reactions are grouped by the subsystem they have in other AGORA2 strains.

- D-Erythrose 4-phosphate + H2O + NAD+ <-> 4-Phospho-D-erythronate + 2 H+ + NADH in the cytoplasm. Erythrose 4-phosphate dehydrogenase (EC 1.2.1.72), encoded by 1199187.3.2778.peg.
- 4-Phospho-D-erythronate + NAD+ <-> H+ + NADH + 2-Oxo-3-hydroxy-4-phosphobutanoate in the cytoplasm. Erythronate 4-phosphate (4per) dehydrogenase (EC 1.1.1.290), encoded by 1199187.3.3620_4.peg or 1199187.3.3860_4.peg or 1199187.3.4452_4.peg or 1199187.3.793_4.peg.
- L-glutamate + 2-Oxo-3-hydroxy-4-phosphobutanoate <-> 2-Oxoglutarate + O-Phospho-4-hydroxy-L-threonine in the cytoplasm. O-Phospho-4-hydroxy-L-threonine:2-oxoglutarate aminotransferase (EC 2.6.1.52), encoded by 1199187.3.3130.peg.
- H2O + O-Phospho-4-hydroxy-L-threonine -> 4-Hydroxy-L-threonine + phosphate in the cytoplasm. 4-Hydroxy-L-threonine synthase (EC 4.2.3.1), encoded by MAP4_RS06735 or WP_003873235.1.
- Glyceraldehyde 3-phosphate + L-glutamine + D-ribulose 5-phosphate(2-) -> L-glutamate + 3 H2O + H+ + phosphate + Pyridoxal 5-phosphate in the cytoplasm. Pyridoxine biosynthesis glutamine amidotransferase (EC 2.4.2.-), encoded by MAP4_RS05525 or MAP4_RS05515.
- ATP + Pyridoxamine -> ADP + H+ + Pyridoxamine 5-phosphate in the cytoplasm. Pyridoxamine Kinase (EC 2.7.1.35), encoded by WP_003873234.1 or MAP4_RS06740.
- H2O + O2 + Pyridoxamine 5-phosphate -> Hydrogen peroxide + Ammonium + Pyridoxal 5-phosphate in the cytoplasm. Pyridoxamine 5-Phosphate Oxidase (EC 1.4.3.5), encoded by WP_003873183.1 or MAP4_RS03680 or WP_003878829.1 or WP_003872896.1 or WP_003875443.1 or WP_010949906.1 or MAP4_RS15090 or WP_010949815.1 or WP_003873214.1.
- ATP + Pyridoxal -> ADP + H+ + Pyridoxal 5-phosphate in the cytoplasm. Pyridoxal Kinase (EC 2.7.1.35), encoded by MAP4_RS06740 or WP_003873234.1.
- ATP + Pyridoxine -> ADP + H+ + Pyridoxine 5-phosphate in the cytoplasm. Pyridoxine Kinase (EC 2.7.1.35), encoded by MAP4_RS06740 or WP_003873234.1.
- O2 + Pyridoxine 5-phosphate -> Hydrogen peroxide + Pyridoxal 5-phosphate in the cytoplasm. Pyridoxine 5-Phosphate Oxidase (EC 1.4.3.5), encoded by 1199187.3.3125.peg.
- NAD+ + Pyridoxine 5-phosphate -> H+ + NADH + Pyridoxal 5-phosphate in the cytoplasm. pyridoxine 5-phosphate oxidase (anaerboic (EC 1.4.3.5), no gene assigned.

Subsystem: Vitamin B6 metabolism